Path2Models BMID000000140736: Polycyclic aromatic hydrocarbon degradation
Organism: Sphingobium chlorophenolicum L-1
3 reactions and 6 genes.
The model assigns no subsystems; reactions are grouped by the KEGG pathway of their KEGG reaction, so a group may be only a fragment of its pathway. Arrows are two-way because the pipeline did not curate directions.

1. Protocatechuate:oxygen 4,5-oxidoreductase (decyclizing), EC 1.13.11.8
   H(+) + 4-Carboxy-2-hydroxymuconate semialdehyde <=> 3,4-dihydroxybenzoate + dioxygen  (intracellular)
   Genes: Sphch_3898 or Sphch_3899 or MetaCyc_GJJA_3960_MONOMER or MetaCyc_GJJA_3961_MONOMER
   KEGG R01632

2. Protocatechuate:oxygen 3,4-oxidoreductase (decyclizing), EC 1.13.11.3
   2 H(+) + 3-carboxy-cis,cis-muconate(3-) <=> 3,4-dihydroxybenzoate + dioxygen  (intracellular)
   KEGG R01631

3. Phthalate,NADH:oxygen oxidoreductase (4,5-hydroxylating), EC 1.14.12.7
   H(+) + NADH(2-) + phthalate(2-) + dioxygen <=> cis-4,5-dihydroxycyclohexa-2,6-diene-1,2-dicarboxylate(2-) + NAD(+)  (intracellular)
   Genes: MetaCyc_GJJA_3522_MONOMER or MetaCyc_GJJA_2199_MONOMER
   KEGG R03630